One subsystem of filtered-Reactions.tbl (DriesClose/Validation-PaRMMoSaHN), a genome-scale metabolic model of an organism or community that the file does not name: 17 reactions and 6 genes.

- NAD + Ethanol <=> H+ + NADH + Acetaldehyde in the cytosol. Ethanol:NAD+ oxidoreductase (EC 1.1.1.1), encoded by OCPOBL_06535 or OCPOBL_08295 or OCPOBL_15640.
- NAD + Glycerol <=> H+ + NADH + D-Glyceraldehyde in the cytosol. Glycerol:NAD+ oxidoreductase (EC 1.1.1.1), encoded by OCPOBL_02805 or OCPOBL_03470 or OCPOBL_06535 or OCPOBL_08295 or OCPOBL_15640.
- NAD + Retinol <=> H+ + NADH + Retinal in the cytosol. Retinol:NAD+ oxidoreductase (EC 1.1.1.1), encoded by OCPOBL_06535 or OCPOBL_08295 or OCPOBL_15640.
- H+ + NADH + Propanal <=> NAD + Optal in the cytosol. Propane-1,3-diol:NAD+ 1-oxidoreductase (EC 1.1.1.1), encoded by OCPOBL_06535 or OCPOBL_08295 or OCPOBL_10960 or OCPOBL_15640.
- NAD + 2-phenylethanol <=> H+ + NADH + alpha-Tolualdehyde in the cytosol. Phenylethylalcohol:NAD+ oxidoreductase (EC 1.1.1.1), encoded by OCPOBL_06535 or OCPOBL_08295 or OCPOBL_15640.
- NAD + Tyrosol <=> H+ + NADH + 4-Hydroxyphenylacetaldehyde in the cytosol. 4-Hydroxyphenylethanol:NAD+ oxidoreductase (EC 1.1.1.1), encoded by OCPOBL_06535 or OCPOBL_08295 or OCPOBL_15640.
- NAD + 5beta-Cholestane-3alpha,7alpha,26-triol <=> H+ + NADH + 3alpha,7alpha-Dihydroxy-5beta-cholestan-26-al in the cytosol. rxn03282 (EC 1.1.1.1), encoded by OCPOBL_06535 or OCPOBL_08295 or OCPOBL_15640.
- NAD + 3,4-Dihydroxyphenylethyleneglycol <=> H+ + NADH + 3,4-Dihydroxymandelaldehyde in the cytosol. 3,4-Dihydroxyphenylethyleneglycol:NAD+ oxidoreductase (EC 1.1.1.1), encoded by OCPOBL_06535 or OCPOBL_08295 or OCPOBL_15640.
- NAD + Isoamyl alcohol <=> H+ + NADH + 3-Methylbutanal in the cytosol. 3-Methylbutanol:NAD(P) oxidoreductase (EC 1.1.1.1), encoded by OCPOBL_06535 or OCPOBL_08295 or OCPOBL_15640.
- NAD + 1-Naphthalenemethanol <=> H+ + NADH + 1-Naphthaldehyde in the cytosol. 1-hydroxymethylnaphthalene:NAD+ oxidoreductase (EC 1.1.1.1), encoded by OCPOBL_06535 or OCPOBL_08295 or OCPOBL_15640.
- NAD + (2-Naphthyl)methanol <=> H+ + NADH + 2-Naphthaldehyde in the cytosol. (2-naphthyl)methanol:NAD+ oxidoreductase (EC 1.1.1.1), encoded by OCPOBL_06535 or OCPOBL_08295 or OCPOBL_15640.
- H+ + NADH + Chloral hydrate => H2O + NAD + Trichloroethanol in the cytosol. Trichloroethanol:NAD+ oxidoreductase (EC 1.1.1.1), encoded by OCPOBL_06535 or OCPOBL_08295 or OCPOBL_15640.
- H+ + NADH + Aldophosphamide <=> NAD + Alcophosphamide in the cytosol. alcophosphamide:NAD+ oxidoreductase (EC 1.1.1.1), encoded by OCPOBL_06535 or OCPOBL_08295 or OCPOBL_15640.
- NAD + 2-Phenyl-1,3-propanediol monocarbamate <=> H+ + NADH + 3-Carbamoyl-2-phenylpropionaldehyde in the cytosol. 2-phenyl-1,3-propanediol monocarbamate:NAD+ oxidoreductase (EC 1.1.1.1), encoded by OCPOBL_06535 or OCPOBL_08295 or OCPOBL_15640.
- NAD + 4-Hydroxy-5-phenyltetrahydro-1,3-oxazin-2-one <=> H+ + NADH + 5-Phenyl-1,3-oxazinane-2,4-dione in the cytosol. 4-hydroxy-5-phenyltetrahydro-1,3-oxazin-2-one:NAD+ oxidoreductase (EC 1.1.1.1), encoded by OCPOBL_06535 or OCPOBL_08295 or OCPOBL_15640.
- NAD + trans-3-Chloro-2-propene-1-ol <=> H+ + NADH + 3-Chloroallyl aldehyde in the cytosol. trans-3-Chloro-2-propene-1-ol:NAD+ oxidoreductase (EC 1.1.1.1), encoded by OCPOBL_06535 or OCPOBL_08295 or OCPOBL_15640.
- NAD + cis-3-Chloro-2-propene-1-ol <=> H+ + NADH + cis-3-Chloroallyl aldehyde in the cytosol. cis-3-Chloro-2-propene-1-ol:NAD+ oxidoreductase (EC 1.1.1.1), encoded by OCPOBL_06535 or OCPOBL_08295 or OCPOBL_15640.

Genes: OCPOBL_06535, OCPOBL_08295, OCPOBL_15640, OCPOBL_02805, OCPOBL_03470, OCPOBL_10960

Subsystem: acetaldehyde biosynthesis I